GLYCEROPHOSPHOLIPID METABOLISM in an organism or community that the file does not name
Subsystem of Reduced_model_CF_ZeLa_P8_Bio147 (LewisLabUCSD/iCHO3K), a genome-scale metabolic model of an organism or community that the file does not name. It holds 73 reactions and 118 genes.

reaction | equation | compartment | EC | gene rule | PMID
glycerol kinase | atp c10h12n5o13p3 + glycerol -> proton + adp c10h12n5o10p2 + glycerol 3-phosphate | mitochondrion | 2.7.1.30 | Gk5 | -
CDP-Diacylglycerol-Glycerol-3-Phosphate 3-Phosphatidyltransferase | glycerol 3-phosphate + cytidine-5'-diphosphate-diacylglycerol -> proton + cmp c9h12n3o8p + phosphatidyl glycerol phosphate | mitochondrion | - | Pgs1 | -
glycerol-3-phosphate acyltransferase | glycerol 3-phosphate + rtotalcoa -> coenzyme a + lysophosphatidic acid | mitochondrion | - | Gpam or Gpat2 | -
1-acylglycerol-3-phosphate O-acyltransferase 1 | rtotal2coa + lysophosphatidic acid -> coenzyme a + phosphatidate(2-) | mitochondrion | - | Agpat5 or Gpat2 or Agpat4 or Abhd5 or Mboat2 or Gpat3 or Agpat2 or Agpat1 or Agpat5 or Agpat3 or Lclat1 | -
phosphatidate cytidylyltransferase | proton + ctp c9h12n3o14p3 + phosphatidate(2-) -> diphosphate + cytidine-5'-diphosphate-diacylglycerol | mitochondrion | - | Cds1 or Cds2 | -
CDP-Diacylglycerol:Phosphatidylglycerol 3-Phosphatidyltransferase | cytidine-5'-diphosphate-diacylglycerol + phosphatidylglycerol(1-) -> proton + cmp c9h12n3o8p + cardiolipin | mitochondrion | - | Crls1 | -
Formate Dehydrogenase | 2 proton + 2 nicotinamide adenine dinucleotide phosphate - reduced + palmitoyl-coa (n-c16:0coa) -> coenzyme a + 2 nicotinamide adenine dinucleotide phosphate + hexadecanol | peroxisome | - | LOC100758702 or Far1 | -
1-Acyl-Glycerone-3-Phosphate:Long-Chain-Alcohol O-3-Phospho-2-Oxopropanyltransferase | Dihydroxyacetone phosphate acyl ester + hexadecanol -> hexadecanoate (n-c16:0) + o-alkylglycerone phosphate(2-) | peroxisome | - | Agps | -
ATP:Glycerone Phosphotransferase | atp c10h12n5o13p3 + dihydroxyacetone -> proton + adp c10h12n5o10p2 + dihydroxyacetone phosphate | extracellular space | - | Tkfc | -
Phosphatidylserine decarboxylase | proton + phosphatidylserine -> co2 + phosphatidylethanolamine | mitochondrion | - | Pisd | -
phosphatidylethanolamine N-methyltransferase | 3 s-adenosyl-l-methionine + phosphatidylethanolamine -> 3 proton + 3 s-adenosyl-l-homocysteine + phosphatidylcholine | mitochondrion | - | Pemt | -
choline phosphatase | h2o + phosphatidylcholine -> proton + choline c5h14no + phosphatidate(2-) | mitochondrion | - | Pld1 | -
Acylglycerol kinase | atp c10h12n5o13p3 + Diacylglycerol -> proton + adp c10h12n5o10p2 + phosphatidate(2-) | mitochondrion | - | Agk | -
Beta-Galactosidase, Lysosomal | h2o + ganglioside gm1 -> d-galactose + n-acetyl-beta-d-galactosaminyl-(1->4)-[alpha-n-acetylneuraminosyl-(2->3)]-beta-d-galactosyl-beta-d-glucosyl-(1<->1)-ceramide anion | lysosome | - | (Ctsa and Glb1 and Galns and Neu1 and Psap) or (Ctsa and Glb1 and Galns and Neu1 and Gm2a) or (Ctsa and Glb1 and Psap) or (Ctsa and Glb1 and Gm2a) | -
Hexosaminidase A, Lysosomal | h2o + n-acetyl-beta-d-galactosaminyl-(1->4)-[alpha-n-acetylneuraminosyl-(2->3)]-beta-d-galactosyl-beta-d-glucosyl-(1<->1)-ceramide anion -> n-acetyl-d-galactosamine + alpha-n-acetylneuraminosyl-(2->3)-beta-d-galactosyl-(1->4)-beta-d-glucosylceramide(1-); gm3 | lysosome | - | Hexa and (LOC100756951 or LOC100756663 or LOC100766960) and Gm2a | -
Diacylglycerol phosphate kinase | atp c10h12n5o13p3 + Diacylglycerol -> proton + adp c10h12n5o10p2 + phosphatidate(2-) | cytosol | - | Agk | -
phosphatidate cytidylyltransferase | proton + phosphatidate(2-) + ctp c9h12n3o14p3 -> diphosphate + cytidine-5'-diphosphate-diacylglycerol | cytosol | - | Cds1 or Cds2 | -
phosphatidyl-CMP: glycerophosphate phosphatidyltransferase | glycerol 3-phosphate + cytidine-5'-diphosphate-diacylglycerol -> proton + cmp c9h12n3o8p + phosphatidyl glycerol phosphate | cytosol | - | Pgs1 | -
alkyl acylglycerol phosphoethanolamine transferase | proton + 1-alkyl 2-acylglycerol + cdpethanolamine c11h19n4o11p2 <-> h2o + cmp c9h12n3o8p + 1-alkyl 2-acylglycerol 3-phosphoethanolamine | cytosol | - | Cept1 | -
phosphatidylinositol synthase (Homo sapiens) | cytidine-5'-diphosphate-diacylglycerol + myo-inositol <-> proton + 1-phosphatidyl-1d-myo-inositol(1-) + cmp c9h12n3o8p | cytosol | - | Cdipt | -
phosphatidylinositol 4-kinase | atp c10h12n5o13p3 + 1-phosphatidyl-1d-myo-inositol(1-) -> proton + adp c10h12n5o10p2 + 1-phosphatidyl-1d-myo-inositol 4-phosphate(3-) | cytosol | - | Pi4kb or Pi4k2a or Pi4ka | -
phosphatidylinositol 4-phosphate 5-kinase | atp c10h12n5o13p3 + 1-phosphatidyl-1d-myo-inositol 4-phosphate(3-) -> proton + adp c10h12n5o10p2 + phosphatidylinositol 4,5-bisphosphate | cytosol | - | LOC100750926 or Pip5k1a or Pip5k1c | -
phospholipase A2 (phosphatidylinositol) | h2o + 1-phosphatidyl-1d-myo-inositol(1-) -> proton + r total 2 position + lysophosphatidylinositol | cytosol | - | Pla2g4a or Pla2g4c or Pla2g4d or Pla2g4e or Pla2g4f or Pla2g6 or Pnpla1 or Pla2g4b | -
alkyl glycerol phosphate acyltransferase | proton + r total 2 position + o-alkylglycerone phosphate(2-) -> h2o + 1-alkyl 2-acylglycerol 3-phosphate | cytosol | - | Agpat1 | -
alkyl glycerol phosphate hydrolase | h2o + 1-alkyl 2-acylglycerol 3-phosphate -> phosphate + 1-alkyl 2-acylglycerol | cytosol | - | - | -
CDPethanolamine:1-Alkyl-2-Acylglycerol Ethanolaminephosphotransferase | 1-alkyl 2-acylglycerol + cdpethanolamine c11h19n4o11p2 -> cmp c9h12n3o8p + 1-alkyl 2-acylglycerol 3-phosphoethanolamine | cytosol | - | Cept1 or Selenoi | -
alkyl acylglycerol phosphocholine transferase | cdpcholine c14h25n4o11p2 + 1-alkyl 2-acylglycerol -> proton + h2o + 1-alkyl 2-acylglycerol 3-phosphocholine + cmp c9h12n3o8p | cytosol | - | Cept1 | -
Phospholipase A2 - Alkyl Acyl Pchol | h2o + 1-alkyl 2-acylglycerol 3-phosphocholine -> proton + 1-alkyl 2-lysoglycerol 3-phosphocholine + r total 2 position | cytosol | - | Pla2g4a or Pla2g4c or Pla2g4d or Pla2g4e or Pla2g4f or Pla2g6 or Pnpla1 or LOC100768312 or Pla2g4b or Pla2g6 | -
Acyl Coenzyme A:1-Alkyl-Sn-Glycero-3-Phosphocholine O-Acyltransferase | rtotalcoa c + 1-alkyl 2-lysoglycerol 3-phosphocholine -> coenzyme a + 1-alkyl 2-acylglycerol 3-phosphocholine | cytosol | - | Lpcat2 or Lpcat3 or LOC103161085 or Lpcat4 | -
alkyl glycerol phosphocholine acetyl transferase | acetyl-coa + 1-alkyl 2-lysoglycerol 3-phosphocholine -> coenzyme a + 1-alkyl 2-acteylglycerol 3-phosphocholine | cytosol | - | LOC100768815 or Lpcat2 or LOC103161085 or Lpcat3 or Lpcat4 or Lpgat1 | -
Platelet-activating factor acetylhydrolase | h2o + 1-alkyl 2-acteylglycerol 3-phosphocholine -> proton + acetate + 1-alkyl 2-lysoglycerol 3-phosphocholine | cytosol | - | Pafah2 or (LOC100774126 and Pafah1b3) or Pafah1b1 or LOC100774126 or Pafah1b3 | -
Lysophosphatidylinositol acyltransferase | rtotalcoa c + lysophosphatidylinositol -> coenzyme a + 1-phosphatidyl-1d-myo-inositol(1-) | cytosol | - | Mboat7 | -
Phosphatidylglycerol phosphate phosphatase (cho) | h2o + phosphatidyl glycerol phosphate -> phosphate + phosphatidylglycerol(1-) | cytosol | - | Ptpmt1 | -
phospholipase A2 (phosphatidylglycerol) | h2o + phosphatidylglycerol(1-) -> proton + r total 2 position + 1 acyl phosphoglycerol | cytosol | - | Pla2g2d or Pla2g10 or Pla2g2e or Pla2g2a | -
Lysophosphatidylglycerol acyltransferase | rtotalcoa c + 1 acyl phosphoglycerol -> coenzyme a + phosphatidylglycerol(1-) | cytosol | - | Mboat1 or Lpgat1 | -
Alpha-Galactosidase, Lysosomal | h2o + trihexosyl ceramide -> d-galactose + galactosyl glucosyl ceramide | lysosome | - | Gla and Psap | -
1- (Sn-Glycero-3-Phospho)-1D-Myo-Inositol Glycerophosphohydrolase | h2o + sn-glycero-3-phospho-1-inositol -> proton + glycerol 3-phosphate + myo-inositol | cytosol | - | Gde1 | -
Glycerol-3-Phosphate Dehydrogenase (NAD) | nicotinamide adenine dinucleotide + glycerol 3-phosphate <-> proton + nicotinamide adenine dinucleotide - reduced + dihydroxyacetone phosphate | cytosol | 1.1.1.8, 1.1.1.94 | Gpd1 or Gpd1l | -
Glycerol-3-Phosphate Dehydrogenase [NAD (P)+] | proton + nicotinamide adenine dinucleotide phosphate - reduced + dihydroxyacetone phosphate -> nicotinamide adenine dinucleotide phosphate + glycerol 3-phosphate | cytosol | - | Gpd1 | -
glycerol-3-phosphate acyltransferase | glycerol 3-phosphate + rtotalcoa c -> coenzyme a + lysophosphatidic acid | cytosol | - | Gpam or Gpat3 or Gpat4 or Gpat2 | -
alkaline phosphatase | h2o + dihydroxyacetone phosphate -> phosphate + glycerone, dihydroxyacetone | cytosol | 3.1.3, 3.1.3.1, 3.1.3.2 | LOC100751774 or Alpl or LOC100751196 or LOC113833527 or LOC100750903 | -
dihydroxyacetone kinase | atp c10h12n5o13p3 + glycerone, dihydroxyacetone -> proton + adp c10h12n5o10p2 + dihydroxyacetone phosphate | cytosol | 2.7.1.29 | Tkfc | -
Sn-Glycero-3-Phospho-1-Inositol Inositolphosphohydrolase | h2o + sn-glycero-3-phospho-1-inositol <-> proton + glycerol + 1d-myo-inositol 1-phosphate(2-) | cytosol | - | Gdpd2 | -
Ceramide phosphate Phosphatase | h2o + ceramide 1-phosphate(2-) -> phosphate + n-acylsphingosine | cytosol | - | Plpp3 or Plpp1 or Plpp2 or Plpp5 or Plpp7 | -
GapFill-R02056 | s-adenosyl-l-methionine + phosphatidylethanolamine <-> s-adenosyl-l-homocysteine + phosphatidyl-n-methylethanolamine | cytosol | - | Pemt | -
RE0066 | s-adenosyl-l-methionine + phosphatidyl-n-methylethanolamine -> 2 proton + s-adenosyl-l-homocysteine + phosphatidyl-n-dimethylethanolamine | cytosol | 2.1.1.103, 2.1.1.16, 2.1.1.71 | - | -
S-Adenosyl-L-Methionine:Phosphatidyl-N-Dimethylethanolamine N-Methyltransferase | s-adenosyl-l-methionine + phosphatidyl-n-dimethylethanolamine -> s-adenosyl-l-homocysteine + phosphatidylcholine | cytosol | 2.1.1.16, 2.1.1.71 | Pemt | -
Phospholipase A2, cytosolic | h2o + phosphatidylcholine -> proton + lysophosphatidylcholine + r total 2 position | cytosol | - | Pla2g6 or Pla2g3 or Pla2g4a or Pla2g12a or Pla2g5 or Pla2g2f or Pla2g4b or Pla2g4e or Pla2g4c or Pla2g4f or LOC100768312 or Pla2g2a or Pla2g2e or Pla2g4d | -
lysophospholipase | h2o + lysophosphatidylcholine -> proton + rtotal c + sn-glycero-3-phosphocholine | cytosol | - | Pla2g4a or Lypla1 or LOC100759021 | -
Glycerophosphodiester phosphodiesterase (Glycerophosphocholine) | h2o + sn-glycero-3-phosphocholine -> proton + glycerol 3-phosphate + choline c5h14no | cytosol | 3.1.4.2, 3.1.4.46 | Gpcpd1 | -
Phosphatidylserine synthase 1 cho | l-serine + phosphatidylcholine <-> phosphatidylserine + choline c5h14no | cytosol | - | Ptdss1 | -
Choline kinase | atp c10h12n5o13p3 + choline c5h14no -> proton + adp c10h12n5o10p2 + choline phosphate c5h13no4p | cytosol | 2.7.1.32 | Chkb and Chka | -
choline phosphate cytididyltransferase | proton + ctp c9h12n3o14p3 + choline phosphate c5h13no4p -> diphosphate + cdpcholine c14h25n4o11p2 | cytosol | 2.7.7.15 | Pcyt1a or Pcyt1b | -
choline phosphotransferase | Diacylglycerol + cdpcholine c14h25n4o11p2 -> proton + phosphatidylcholine + cmp c9h12n3o8p | cytosol | - | Cept1 or Chpt1 | -
Phosphatidylserine synthase 2 cho | l-serine + phosphatidylethanolamine <-> phosphatidylserine + ethanolamine | cytosol | - | LOC100763873 or Ptdss2 or Ptdss1 | -
Ethanolamine kinase | atp c10h12n5o13p3 + ethanolamine -> proton + adp c10h12n5o10p2 + ethanolamine phosphate c2h7no4p | cytosol | 2.7.1.82 | Etnk2 or Etnk1 or (Chkb and Chka) | -
phosphoethanolamine cytidyltransferase | proton + ctp c9h12n3o14p3 + ethanolamine phosphate c2h7no4p -> diphosphate + cdpethanolamine c11h19n4o11p2 | cytosol | 2.7.7.14 | Pcyt2 | -
ethanolamine phosphotransferase | Diacylglycerol + cdpethanolamine c11h19n4o11p2 -> proton + phosphatidylethanolamine + cmp c9h12n3o8p | cytosol | 2.7.8.1 | Cept1 or Selenoi | -
Phospholipase D | h2o + phosphatidylethanolamine -> proton + phosphatidate(2-) + ethanolamine | cytosol | - | Pld1 or Pld3 or Pld2 or Pld4 | -
S-Adenosyl-L-Methionine:Phosphatidylethanolamine N-Methyltransferase | s-adenosyl-l-methionine + phosphatidylethanolamine -> 2 proton + s-adenosyl-l-homocysteine + pe-nme-ld-pool | cytosol | - | Pemt | -
S-Adenosyl-L-Methionine:Phosphatidyl-N-Methylethanolamine N-Methyltransferase | s-adenosyl-l-methionine + pe-nme-ld-pool -> proton + s-adenosyl-l-homocysteine + phosphatidyl-n-dimethylethanolamine | cytosol | - | Pemt | -
phospholipase A2 (phosphatidylethanolamine) | h2o + phosphatidylethanolamine -> proton + lysophosphatidylethanolamine + r total 2 position | cytosol | - | Pla2g4d or Pla2g4f or Pla2g4b or Pla2g3 or Pla2g2f or LOC100761323 or Pla2g5 or Pla2g10 or Pla2g2d or Pla2g2e or Pla2g2a | -
Lysophospholipase | h2o + lysophosphatidylethanolamine -> proton + r total 2 position + sn-glycerol-3-pe | cytosol | - | Lypla2 or Pnpla6 or Pla2g15 or Pla2g4a or Pnpla7 or Pnpla8 or Plb1 or Aspg or Clcf1 | -
Sn-Glycero-3-Phosphoethanolamine Glycerophosphohydrolase | h2o + sn-glycerol-3-pe -> proton + glycerol 3-phosphate + ethanolamine | cytosol | - | Gpcpd1 | -
Lysophosphatidylethanolamine acyltransferase | lysophosphatidylethanolamine + rtotalcoa c -> coenzyme a + phosphatidylethanolamine | cytosol | - | Lpcat2 or Lpcat3 or LOC103161085 or Lpcat4 | -
BiGGRxn49 | proton + phosphatidylserine <-> co2 + phosphatidylethanolamine | cytosol | - | Pisd | -
Sphinganine 1-phosphate aldolase | ethanolamine phosphate c2h7no4p + hexadecanal c16h32o -> sphinganine 1 phosphate c18h39no5p | cytosol | - | Sgpl1 | -
phospholipase A2 (phosphatidylserine) | h2o + phosphatidylserine -> proton + r total 2 position + lysophosphatidylserine | cytosol | - | Ddhd1 or Pla1a | -
Lysophosphatidylserine acyltransferase | rtotalcoa c + lysophosphatidylserine -> coenzyme a + phosphatidylserine | cytosol | - | Lpcat3 or Lpcat4 or Mboat1 | -
Glycerophosphocholine Phosphodiesterase | h2o + sn-glycero-3-phosphocholine -> proton + choline c5h14no + glycerol 2-phosphate | cytosol | - | Gpcpd1 | -
Lysophosphatidylcholine acyltransferase | rtotalcoa c + lysophosphatidylcholine -> coenzyme a + phosphatidylcholine | cytosol | - | LOC100768815 or Lpcat2 or LOC103161085 or Lpcat3 or Lpcat4 | -
dilysocardiolipin acyltransferase | proton + rtotalcoa c + 2,2'-dilysocardiolipin -> coenzyme a + monolysocardiolipin | cytosol | - | Lclat1 | -
phospholipase A2 (monolysocardiolipin) | h2o + monolysocardiolipin -> 2 proton + r total 2 position + 2,2'-dilysocardiolipin | cytosol | - | Pla2g4a or Pla2g4c or Pla2g4d or Pla2g4e or Pla2g4f or Pla2g6 or Pnpla1 or Pla2g4b | -

Genes: Gpd1, Gpd1l, Pemt, Gk5, Gpcpd1, Pgs1, Crls1, Pld1, Pld3, Pld2, Pld4, Lypla2, Pnpla6, Pla2g15, Pla2g4a, Pnpla7, Pnpla8, Plb1, Aspg, Clcf1, LOC100758702, Far1, Agps, Cept1, Selenoi, Lpcat2, Lpcat3, LOC103161085, Lpcat4, Tkfc, Lypla1, LOC100759021, Pafah2, LOC100774126, Pafah1b3, Pafah1b1, LOC100768815, Lpgat1, Pcyt2, Ptpmt1, LOC100750926, Pip5k1a, Pip5k1c, Pi4kb, Pi4k2a, Pi4ka, Pla2g4c, Pla2g4d, Pla2g4e, Pla2g4f, Pla2g6, Pnpla1, LOC100768312, Pla2g4b, Pla2g3, Pla2g12a, Pla2g5, Pla2g2f, Pla2g2a, Pla2g2e, Pisd, Ptdss1, LOC100763873, Ptdss2, Agk, Agpat5, Gpat2, Agpat4, Abhd5, Mboat2, Gpat3, Agpat2, Agpat1, Agpat3, Lclat1, Ctsa, Glb1, Galns, Neu1, Psap, Gm2a, Gla, Gde1, Gdpd2, Hexa, LOC100756951, LOC100756663, LOC100766960, Plpp3, Plpp1, Plpp2, Plpp5, Plpp7, Mboat1, Mboat7, Ddhd1, Pla1a, LOC100761323, Pla2g10, Pla2g2d, Sgpl1, Gpam, Gpat4, LOC100751774, Alpl, LOC100751196, LOC113833527, LOC100750903, Cdipt, Cds1, Cds2, Chpt1, Pcyt1a, Pcyt1b, Chkb, Chka, Etnk2, Etnk1